De Novo Triacylglycerol Biosynthesis TG(19:0/i-24:0/18:0) (SMP0105366, PW106407)

Organism: Rattus norvegicus
Category: Metabolic

Reactions and transport:
1. NADH + Dihydroxyacetone phosphate + Hydrogen Ion => NAD + Glycerol 3-phosphate; catalysed by Glycerol-3-phosphate dehydrogenase [NAD(+)], cytoplasmic (Gpd1l)
2. Nonadecanoyl-CoA + Glycerol 3-phosphate => Coenzyme A + LPA(19:0/0:0); catalysed by Glycerol-3-phosphate acyltransferase 2, mitochondrial (Gpat2)
3. Transport: LPA(19:0/0:0) [Mitochondrial Outer Membrane] => LPA(19:0/0:0) [Endoplasmic Reticulum Membrane]
4. Isotetracosanoyl-CoA + LPA(19:0/0:0) => Coenzyme A + PA(19:0/i-24:0); catalysed by 1-acylglycerol-3-phosphate O-acyltransferase 1
5. Water + PA(19:0/i-24:0) => DG(19:0/i-24:0/0:0) + Phosphate; catalysed by Lipin 2
6. DG(19:0/i-24:0/0:0) + Stearoyl-CoA => Coenzyme A + TG(19:0/i-24:0/18:0); catalysed by Diacylglycerol O-acyltransferase (Dgat1)

Linked pathways:
Glycolysis via Dihydroxyacetone phosphate

Proteins:
Glycerol-3-phosphate dehydrogenase [NAD(+)] (Gpd1l, D3ZAP9); Glycerol-3-phosphate acyltransferase 2, mitochondrial (Gpat2, D3ZI76); 1-acylglycerol-3-phosphate O-acyltransferase 1; Lipin 2; Diacylglycerol O-acyltransferase 1 (Dgat1, Q9ERM3)

Metabolites:
Coenzyme A; DG(19:0/i-24:0/0:0); Dihydroxyacetone phosphate; Glycerol 3-phosphate; Hydrogen Ion; Isotetracosanoyl-CoA; LPA(19:0/0:0); NAD; NADH; Nonadecanoyl-CoA; PA(19:0/i-24:0); Phosphate; Stearoyl-CoA; TG(19:0/i-24:0/18:0); Water

Description:
A triglyceride (TG, triacylglycerol, TAG, or triacylglyceride) is an ester derived from glycerol and three fatty acids. Triglycerides are the main constituents of body fat in humans and other animals, as well as vegetable fat. They are also present in the blood to enable the bidirectional transference of adipose fat and blood glucose from the liver, and are a major component of human skin oils (Wikipedia). De novo biosynthesis of triglycerides is also known as the phosphatidic acid pathway, and it is mainly associated with the liver and adipose tissue. All membrane-localized enzymes are coloured dark green in the image. First, dihydroxyacetone phosphate (or glycerone phosphate) from glycolysis is used by the cytosolic enzyme glycerol-3-phosphate dehydrogenase [NAD(+)] to synthesize sn-glycerol 3-phosphate. Second, the mitochondrial outer membrane enzyme glycerol-3-phosphate acyltransferase esterifies an acyl-group to the sn-1 position of sn-glycerol 3-phosphate to form 1-acyl-sn-glycerol 3-phosphate (lysophosphatidic acid or LPA). The next three steps are localized to the endoplasmic reticulum membrane. The enzyme 1-acyl-sn-glycerol-3-phosphate acyltransferase converts LPA into phosphatidic acid (1,2-diacyl-sn-glycerol 3-phosphate) by esterifying an acyl-group to the sn-2 position of the glycerol backbone. Next, magnesium-dependent phosphatidate phosphatase catalyzes the conversion of phosphatidic acid into diacylglycerol. Last, the enzyme diacylglycerol O-acyltransferase synthesizes triacylglycerol from diacylglycerol and a fatty acyl-CoA.